Methionine Metabolism in Megamonas hypermegale DSM 1672
Subsystem of EMBL GEMs Megamonas hypermegale DSM 1672, a genome-scale metabolic model of Megamonas hypermegale DSM 1672. It holds 11 reactions and 9 genes.
The model file names no subsystems; reactions are grouped by the subsystem or pathway that their identifiers have in BiGG, VMH, KEGG or MetaCyc, so a group may be only a fragment of its pathway.

1. Homoserine O trans acetylase (HSERTA), EC 2.3.1.31
   Acetyl-CoA + L-Homoserine ⇌ CoA + O Acetyl L homoserine  (cytosol)
   Genes: metA or CKV65_RS05290

2. O acetylhomoserine  thiol  lyase (AHSERL2), EC 2.5.1.49
   Hydrogen sulfide + O Acetyl L homoserine → Acetate + H+ + L-Homocysteine  (cytosol)
   Genes: CKV65_RS05290 or CKV65_RS04635

3. Adenosylhomocysteinase (AHCi), EC 3.3.1.1
   S-Adenosyl-L-homocysteine + H2O ⇌ Adenosine + L-Homocysteine  (cytosol)
   Genes: CKV65_RS02055

4. Methionine synthase (METS), EC 2.1.1.13
   5-Methyltetrahydrofolate + L-Homocysteine → H+ + L-Methionine + 5,6,7,8-Tetrahydrofolate  (cytosol)
   Genes: CKV65_RS09600 or CKV65_RS09605

5. Methionine adenosyltransferase (METAT), EC 2.5.1.6
   ATP + H2O + L-Methionine → S-Adenosyl-L-methionine + Phosphate + Diphosphate  (cytosol)
   Genes: metK

6. Cytosine 5 methyltransferase (CYTOM), EC 2.1.1.37
   S-Adenosyl-L-methionine + Cytosine ⇌ S-Adenosyl-L-homocysteine + H+ + 5-Methylcytosine  (cytosol)

7. Methionine g lyase (METGL), EC 4.4.1.11
   H2O + L-Methionine → 2-Oxobutanoate + Ammonium + Methanethiol  (cytosol)
   Genes: CKV65_RS01680

8. Homoserine O-succinyltransferase (HSST), EC 2.3.1.46
   L-Homoserine + Succinyl-CoA → CoA + O-Succinyl-L-homoserine  (cytosol)
   Genes: metA

9. O-succinylhomoserine lyase (L-cysteine) (SHSL1), EC 2.5.1.48
   L-Cysteine + O-Succinyl-L-homoserine → L-Cystathionine + H+ + Succinate  (cytosol)
   Genes: CKV65_RS05290

10. Cystathionine b-lyase (CYSTL), EC 4.4.1.8
   L-Cystathionine + H2O → L-Homocysteine + Ammonium + Pyruvate  (cytosol)
   Genes: CKV65_RS09740

11. O-succinylhomoserine lyase (H2S) (SHSL2r), EC 2.5.1.48
   Hydrogen sulfide + O-Succinyl-L-homoserine → H+ + L-Homocysteine + Succinate  (cytosol)
   Genes: CKV65_RS05290